Cardiolipin Biosynthesis CL(12:0/15:1(11Z)/18:0/27:0) (SMP0006204, PW007002)

Organism: Saccharomyces cerevisiae
Category: Metabolite Pathway / Metabolic

Reactions and transport
1. Hydrogen Ion + Glycerone phosphate + NADPH => NADP + Glycerol 3-phosphate
2. (2E)-Hexadecenoyl-CoA + Glycerol 3-phosphate => Coenzyme A + 1-palmitoylglycerol 3-phosphate; catalyst: Glycerol-3-phosphate O-acyltransferase (GPT2, SCT1)
3. Palmityl-CoA + 1-palmitoylglycerol 3-phosphate => Coenzyme A + PA(12:0/15:1(11Z)); catalyst: oleoyl-CoA: lysophosphatidate acyltransferase (LOA1, ALE1, TGL4, SLC1, TGL5)
4. Transport: PA(12:0/15:1(11Z)) [Mitochondrial Outer Membrane] => PA(12:0/15:1(11Z)) [Inner Membrane]; transporter: Ups1/Mdm35p heterodimer (UPS1, MDM35)
5. Transport: PA(12:0/15:1(11Z)) [Endoplasmic Reticulum] => PA(12:0/15:1(11Z)) [Mitochondrial Outer Membrane]; transporter: ERMES COMPLEX (MMM1, MDM12, MDM10, MDM34)
6. Cytidine triphosphate + Hydrogen Ion + PA(12:0/15:1(11Z)) => CDP-DG(12:0/15:1(11Z)) + Pyrophosphate; catalyst: Phosphatidate cytidylyltransferase (CDS1, TAM41); EC 2.7.7.41
7. CDP-DG(12:0/15:1(11Z)) + Glycerol 3-phosphate => Cytidine monophosphate + PGP(16:0/16:0) + Hydrogen Ion; catalyst: CDP-diacylglycerol--glycerol-3-phosphate 3-phosphatidyltransferase (PGS1); EC 2.7.8.5
8. Water + PGP(16:0/16:0) => PG(16:0/16:0) + Phosphate; catalyst: Phosphatidylglycerophosphatase GEP4, mitochondrial (GEP4); EC 3.1.3.27
9. PG(16:0/16:0) + CDP-DG(18:0/27:0) => Cytidine monophosphate + Hydrogen Ion + CL(12:0/15:1(11Z)/18:0/27:0); catalyst: Cardiolipin synthase (CMP-forming) (CRD1); EC 2.7.8.41
10. CL(12:0/15:1(11Z)/18:0/27:0) => CL(12:0/15:1(11Z)/18:0/27:0) (the change is not specified)
11. CL(12:0/15:1(11Z)/18:0/27:0) => 1-MLCL(0:0/16:0/16:0/16:0); catalyst: lipase Cldp1 (CENPK1137D_3078)
12. 1-MLCL(0:0/16:0/16:0/16:0) => 2-MLCL(16:0/16:0/16:0/0:0)
13. 2-MLCL(16:0/16:0/16:0/0:0) => 2-MLCL(16:0/16:0/16:0/0:0) (the change is not specified)
14. 2-MLCL(16:0/16:0/16:0/0:0) => CL(12:0/15:1(11Z)/18:0/27:0); catalyst: transacylase Taz1p (CENPK1137D_1833)

Proteins
Glycerol-3-phosphate O-acyltransferase 2 (GPT2, P36148); Glycerol-3-phosphate O-acyltransferase 1 (SCT1, P32784); acyl-CoA:lyso-phospholipid acyltransferase (ALE1, Q08548); Probable 1-acyl-sn-glycerol-3-phosphate acyltransferase (SLC1, P33333); Lipase 4 (TGL4, P36165); Lysophosphatidic acid:oleoyl-CoA acyltransferase 1 (LOA1, Q06508); Lipase 5 (TGL5, Q12043); CDP-diacylglycerol--glycerol-3-phosphate 3-phosphatidyltransferase (PGS1, P25578); Phosphatidate cytidylyltransferase, mitochondrial (TAM41, P53230); Phosphatidylglycerophosphatase GEP4, mitochondrial (GEP4, P38812); Protein UPS1, mitochondrial (UPS1, Q05776); Mitochondrial distribution and morphology protein 34 (MDM34, P53083); Phosphatidate cytidylyltransferase (CDS1, P38221); Mitochondrial distribution and morphology protein 35 (MDM35, O60200); Maintenance of mitochondrial morphology protein 1 (MMM1, P41800); Mitochondrial distribution and morphology protein 10 (MDM10, P18409); Mitochondrial distribution and morphology protein 12 (MDM12, Q92328); Cardiolipin synthase (CMP-forming) (CRD1, Q07560); lipase Cldp1 (CENPK1137D_3078, N1P9W4); transacylase Taz1p (CENPK1137D_1833, N1NWI7)

Metabolites
(2E)-Hexadecenoyl-CoA; 1-MLCL(0:0/16:0/16:0/16:0); 1-palmitoylglycerol 3-phosphate; 2-MLCL(16:0/16:0/16:0/0:0); CDP-DG(12:0/15:1(11Z)); CDP-DG(18:0/27:0); CL(12:0/15:1(11Z)/18:0/27:0); Coenzyme A; Cytidine monophosphate; Cytidine triphosphate; Glycerol 3-phosphate; Glycerone phosphate; Hydrogen Ion; NADP; NADPH; PA(12:0/15:1(11Z)); PG(16:0/16:0); PGP(16:0/16:0); Palmityl-CoA; Phosphate; Pyrophosphate; Water

Summary
The biosynthesis of cardiolipin (CL) begins in the endoplasmic reticulum. Glycerone phosphate interacts with an NADPH resulting in the release of NADP and glycerol 3-phosphate. Glycerol 3-phosphate reacts with glycerol-3-phosphate O-acyltransferase resulting in the release of 1-acyl-sn-glycerol 3-phosphate (lysophosphatidic acid or LysoPA). The resulting compound reacts with an acyl-CoA via lysophosphatidate acyltransferase, resulting in the release of a phosphatidic acid (PA or 1,2-diacyl-sn-glycerol 3-phosphate). Phosphatidic acid is transported to the mitochondrial outer membrane. Once in, it gets transported into the mitochondrial inner membrane. The phosphatidic acid reacts with cytidine triphosphate through a phosphatidate cytidyltransferase resulting in the release of a CDP-diacylglycerol (CDP-DG). The resulting compound reacts with a glycerol 3-phosphate through a CDP-diacylglycerol-glycerol-3-phosphate 3-phosphatidyltransferase resulting in the release of cytidine monophosphate and phosphatidylglycerophosphate (PGP). PGP reacts with phosphatidylglycerophosphatase GEP4 resulting in the release of phosphatidylglycerol (PG). PG reacts with a CDP-DG through a cardiolipin synthase resulting in the release of CL and cytidine monophosphate. Cardiolipin remodelling begins with the removal of an acyl chain to form 1-monolysocardiolipin (1-MLCL) via the lipase Cld1p. This is followed by the enzyme Taz1p transferring an acyl chain from a phospholipid (e.g. phosphatidylcholine) to reform cardiolipin.

References
PMID 8196651, PMID 7961476, PMID 15210723, PMID 7476212, PMID 8789261, PMID 9169874, PMID 11544256, PMID 8196765, PMID 24374639, PMID 7608137, PMID 1332308, PMID 8972579, PMID 8203164